A KEGG organism pathway
Organism: Bacillus anthracis A16 (Prokaryotes > Bacteria > Bacilli > Bacillus)
Derived from the reference map by orthology, which does not show that the pathway is active here.
Only part of this genome's gene assignments is listed here.

Reaction sequence 1 (genes listed for only part of it)
1) L-Tyrosine => 3-(4-Hydroxyphenyl)pyruvate. L-Tyrosine + 2-Oxoglutarate <=> 3-(4-Hydroxyphenyl)pyruvate + L-Glutamate (R00734, EC 2.6.1.1, 2.6.1.9). Catalysed by aspartate aminotransferase: A16_16100; histidinol-phosphate aminotransferase: A16_15830, A16_29830. Alternatively: L-Tyrosine + H2O + Oxygen <=> 3-(4-Hydroxyphenyl)pyruvate + Ammonia + Hydrogen peroxide (R00729, EC 1.4.3.2). Catalysed by L-amino-acid oxidase: A16_19620, A16_20580.
2) 3-(4-Hydroxyphenyl)pyruvate => Homogentisate. 3-(4-Hydroxyphenyl)pyruvate + Oxygen <=> Homogentisate + CO2 (R02521, EC 1.13.11.27). Catalysed by 4-hydroxyphenylpyruvate dioxygenase: A16_02570.
3) Homogentisate => 4-Maleylacetoacetate. Homogentisate + Oxygen <=> 4-Maleylacetoacetate (R02519, EC 1.13.11.5). Catalysed by homogentisate 1,2-dioxygenase: A16_02590.
4) 4-Maleylacetoacetate => 4-Fumarylacetoacetate. Reaction R03181.
5) 4-Fumarylacetoacetate => Acetoacetate + Fumarate. Reaction R01364.

Further reactions
Succinate semialdehyde => Succinate. Succinate semialdehyde + NAD+ + H2O <=> Succinate + NADH + H+ (R00713, EC 1.2.1.16). Catalysed by succinate-semialdehyde dehydrogenase / glutarate-semialdehyde dehydrogenase: gabD (A16_03640).
Succinate semialdehyde => Succinate. Succinate semialdehyde + NADP+ + H2O <=> Succinate + NADPH + H+ (R00714, EC 1.2.1.16, 1.2.1.79). Catalysed by succinate-semialdehyde dehydrogenase / glutarate-semialdehyde dehydrogenase: gabD.
3,4-Dihydroxyphenylethyleneglycol <=> 3,4-Dihydroxymandelaldehyde. 3,4-Dihydroxyphenylethyleneglycol + NAD+ <=> 3,4-Dihydroxymandelaldehyde + NADH + H+ (R04880, EC 1.1.1.1). Catalysed by alcohol dehydrogenase: A16_22550, A16_26220; S-(hydroxymethyl)glutathione dehydrogenase / alcohol dehydrogenase: A16_31580; acetaldehyde dehydrogenase / alcohol dehydrogenase: A16_45970; alcohol dehydrogenase, propanol-preferring: A16_23040.

This pathway is Tyrosine metabolism - Bacillus anthracis A16.
KEGG pathway bant00350
Class: Metabolism > Amino acid metabolism
